Pathway: Chloroalkane and chloroalkene degradation - Arthrobacter sp. 7749
KEGG pathway artq00625
Organism: Arthrobacter sp. 7749 (Prokaryotes > Bacteria > Actinomycetota > Arthrobacter)
The steps and any description are KEGG's general ones. This genome's genes are matched to them by orthology.
Class: Metabolism > Xenobiotics biodegradation and metabolism

Reactions
  Formaldehyde => Formate. Formaldehyde + NAD+ + H2O <=> Formate + NADH + H+ (R00604, EC 1.2.1.46). Catalysed by glutathione-independent formaldehyde dehydrogenase: fdhA (CGQ24_17760).
  Chloroacetaldehyde => Chloroacetic acid. Chloroacetaldehyde + NAD+ + H2O <=> Chloroacetic acid + NADH + H+ (R05286, EC 1.2.1.3). Catalysed by aldehyde dehydrogenase (NAD+): CGQ24_00185, CGQ24_02300, CGQ24_09900.
  trans-3-Chloro-2-propene-1-ol => trans-3-Chloroallyl aldehyde. trans-3-Chloro-2-propene-1-ol + NAD+ <=> trans-3-Chloroallyl aldehyde + NADH + H+ (R05233, EC 1.1.1.1). Catalysed by alcohol dehydrogenase, propanol-preferring: CGQ24_01270, CGQ24_01640, CGQ24_09895.
  trans-3-Chloroallyl aldehyde => trans-3-Chloroacrylic acid. trans-3-Chloroallyl aldehyde + H2O <=> trans-3-Chloroacrylic acid + 2 H+ (R05237, EC 1.2.1.3). Catalysed by aldehyde dehydrogenase (NAD+): CGQ24_00185, CGQ24_02300, CGQ24_09900.
  cis-3-Chloro-2-propene-1-ol => cis-3-Chloroallyl aldehyde. cis-3-Chloro-2-propene-1-ol + NAD+ <=> cis-3-Chloroallyl aldehyde + NADH + H+ (R05234, EC 1.1.1.1). Catalysed by alcohol dehydrogenase, propanol-preferring: CGQ24_01270, CGQ24_01640, CGQ24_09895.
  cis-3-Chloroallyl aldehyde => cis-3-Chloroacrylic acid. cis-3-Chloroallyl aldehyde + H2O <=> cis-3-Chloroacrylic acid + 2 H+ (R05238, EC 1.2.1.3). Catalysed by aldehyde dehydrogenase (NAD+): CGQ24_00185, CGQ24_02300, CGQ24_09900.
